# Cardiolipin Biosynthesis CL(10:0/11:0/15:0/19:0) (SMP0175997, PW177689)

Organism: Homo sapiens
Category: Metabolic

## Summary
Cardiolipin (CL) is an important component of the inner mitochondrial membrane where it constitutes about 20% of the total lipid composition. It is essential for the optimal function of numerous enzymes that are involved in mitochondrial energy metabolism (Wikipedia). Cardiolipin biosynthesis occurs mainly in the mitochondria, but there also exists an alternative synthesis route for CDP-diacylglycerol that takes place in the endoplasmic reticulum. This second route may supplement this pathway. All membrane-localized enzymes are coloured dark green in the image. First, dihydroxyacetone phosphate (or glycerone phosphate) from glycolysis is used by the cytosolic enzyme glycerol-3-phosphate dehydrogenase [NAD(+)] to synthesize sn-glycerol 3-phosphate. Second, the mitochondrial outer membrane enzyme glycerol-3-phosphate acyltransferase esterifies an acyl-group to the sn-1 position of sn-glycerol 3-phosphate to form 1-acyl-sn-glycerol 3-phosphate (lysophosphatidic acid or LPA). Third, the enzyme 1-acyl-sn-glycerol-3-phosphate acyltransferase converts LPA into phosphatidic acid (PA or 1,2-diacyl-sn-glycerol 3-phosphate) by esterifying an acyl-group to the sn-2 position of the glycerol backbone. PA is then transferred to the inner mitochondrial membrane to continue cardiolipin synthesis. Fourth, magnesium-dependent phosphatidate cytidylyltransferase catalyzes the conversion of PA into CDP-diacylglycerol. Fifth, CDP-diacylglycerol--glycerol-3-phosphate 3-phosphatidyltransferase synthesizes phosphatidylglycerophosphate (PGP). Sixth, phosphatidylglycerophosphatase and protein-tyrosine phosphatase dephosphorylates PGP to form phosphatidylglycerol (PG). Last, cardiolipin synthase catalyzes the synthesis of cardiolipin by transferring a phosphatidyl group from a second CDP-diacylglycerol to PG. It requires a divalent metal cation cofactor.

## Proteins
Glycerol-3-phosphate dehydrogenase [NAD(+)], cytoplasmic (GPD1, P21695); 1-Acyl-sn-glycerol-3-phosphate acyltransferase epsilon (AGPAT5, Q9NUQ2); Phosphatidate cytidylyltransferase 2 (CDS2, O95674); CDP-diacylglycerol--glycerol-3-phosphate 3-phosphatidyltransferase, mitochondrial (PGS1, Q32NB8); Phosphatidylglycerophosphatase and protein-tyrosine phosphatase 1 (PTPMT1, Q8WUK0); Cardiolipin synthase (CRLS1, Q9UJA2); Glycerol-3-phosphate acyltransferase

## Genes in the diagram
GPAM

## Metabolites
Coenzyme A; Cytidine monophosphate; Cytidine triphosphate; Decanoyl-CoA; Dihydroxyacetone phosphate; Glycerol 3-phosphate; Hydrogen Ion; LysoPA(10:0/0:0); NAD; NADH; PG(16:0/16:0); Phosphate; Pyrophosphate; Undecanoyl-CoA; Water

## Reactions among these elements
1. Dihydroxyacetone phosphate + NADH => Glycerol 3-phosphate + NAD; enzyme: Glycerol-3-phosphate dehydrogenase [NAD(+)], cytoplasmic (GPD1)
2. Decanoyl-CoA + Glycerol 3-phosphate => Coenzyme A + LysoPA(10:0/0:0); enzyme: Glycerol-3-phosphate acyltransferase (GPAM), glycerol-3-phosphate acyltransferase

## References
PMID 16678169, PMID 21173190, PMID 22409430, PMID 18238778, PMID 16460752, PMID 24549054, PMID 7772607, PMID 14702039, PMID 17974005